Tyrosine, Tryptophan, and Phenylalanine Metabolism in Megasphaera micronuciformis F0359
Subsystem of EMBL GEMs Megasphaera micronuciformis F0359, a genome-scale metabolic model of Megasphaera micronuciformis F0359. It holds 19 reactions and 24 genes.
The model file names no subsystems; reactions are grouped by the subsystem or pathway that their identifiers have in BiGG, VMH, KEGG or MetaCyc, so a group may be only a fragment of its pathway.

1. Phenylalanine transaminase, EC 2.6.1.9
   2-Oxoglutarate + L-Phenylalanine <-> L-Glutamate + Phenylpyruvate  (cytosol)
   Genes: WP_006940805.1 or WP_006942084.1 or WP_006943035.1 or WP_040773629.1

2. Tyrosine transaminase, EC 2.6.1.1, 2.6.1.5, 2.6.1.57
   2-Oxoglutarate + L-Tyrosine <-> 3-(4-Hydroxyphenyl)pyruvate + L-Glutamate  (cytosol)
   Genes: WP_006940805.1 or WP_006943035.1 or WP_040773629.1

3. Indolepyruvate ferredoxin oxidoreductase (phenylpyvurate)
   Coenzyme A + Phenylpyruvate + Ferredoxin (oxidized form 4:2) <-> CO2 + H+ + Phenylacetyl-CoA + Ferredoxin (reduced form 4:2)  (cytosol)
   Genes: WP_006941632.1 and WP_040773631.1

4. Quinate dehydrogenase, EC 1.1.1.282
   Nicotinamide adenine dinucleotide + Quinate <-> 3-Dehydroquinate + 2 H+ + Nicotinamide adenine dinucleotide - reduced  (cytosol)

5. 3-dehydroquinate dehydratase, irreversible, EC 4.2.1.10
   3-Dehydroquinate -> 3-Dehydroshikimate + H2O  (cytosol)
   Genes: WP_006940710.1

6. Shikimate dehydrogenase, EC 1.1.1.282
   3-Dehydroshikimate + H+ + Nicotinamide adenine dinucleotide phosphate - reduced <-> Nicotinamide adenine dinucleotide phosphate + Shikimate  (cytosol)
   Genes: WP_040773012.1

7. Shikimate kinase, EC 2.7.1.71
   ATP + Shikimate -> ADP + H+ + Shikimate 5-phosphate  (cytosol)
   Genes: WP_006940707.1 or WP_006942769.1

8. 3-phosphoshikimate 1-carboxyvinyltransferase, EC 2.5.1.19
   Phosphoenolpyruvate + Shikimate 5-phosphate <-> 5-O-(1-Carboxyvinyl)-3-phosphoshikimate + Phosphate  (cytosol)
   Genes: WP_006940704.1

9. Chorismate synthase, EC 4.2.3.5
   5-O-(1-Carboxyvinyl)-3-phosphoshikimate -> Chorismate + Phosphate  (cytosol)
   Genes: WP_006940705.1

10. Anthranilate synthase, EC 4.1.3.27
   Chorismate + L-Glutamine -> Anthranilate + L-Glutamate + H+ + Pyruvate  (cytosol)
   Genes: WP_006941108.1 or WP_006941831.1 or WP_006941832.1 or (WP_006941831.1 and WP_006941832.1)

11. Anthranilate phosphoribosyltransferase, EC 2.4.2.18
   Anthranilate + 5-Phospho-alpha-D-ribose 1-diphosphate -> Diphosphate + N-(5-Phospho-D-ribosyl)anthranilate  (cytosol)
   Genes: WP_006941832.1 or WP_006941833.1

12. Phosphoribosylanthranilate isomerase (irreversible), EC 5.3.1.24
   N-(5-Phospho-D-ribosyl)anthranilate -> 1-(2-Carboxyphenylamino)-1-deoxy-D-ribulose 5-phosphate  (cytosol)
   Genes: WP_006941835.1

13. Indole-3-glycerol-phosphate synthase, EC 4.1.1.48
   1-(2-Carboxyphenylamino)-1-deoxy-D-ribulose 5-phosphate + H+ -> C'-(3-Indolyl)-glycerol 3-phosphate + CO2 + H2O  (cytosol)
   Genes: WP_040773753.1

14. Tryptophan synthase (indoleglycerol phosphate), EC 4.2.1.20
   C'-(3-Indolyl)-glycerol 3-phosphate + L-Serine -> Glyceraldehyde 3-phosphate + H2O + L-Tryptophan  (cytosol)
   Genes: WP_006941836.1 and WP_006941837.1

15. Tryptophan synthase (indoleglycerol phosphate), EC 4.2.1.20
   C'-(3-Indolyl)-glycerol 3-phosphate -> Glyceraldehyde 3-phosphate + Indole  (cytosol)
   Genes: WP_006941837.1

16. Tryptophan synthase (indole), EC 4.2.1.20
   Indole + L-Serine -> H2O + L-Tryptophan  (cytosol)
   Genes: WP_006941836.1

17. Chorismate mutase, EC 5.4.99.5
   Chorismate -> Prephenate  (cytosol)
   Genes: WP_040773579.1 or WP_040774151.1 or WP_050777746.1

18. Prephenate dehydrogenase, EC 1.3.1.12
   Nicotinamide adenine dinucleotide + Prephenate -> 3-(4-Hydroxyphenyl)pyruvate + CO2 + Nicotinamide adenine dinucleotide - reduced  (cytosol)
   Genes: WP_006940703.1 or WP_040773579.1

19. Prephenate dehydratase, EC 4.2.1.91
   H+ + Prephenate -> CO2 + H2O + Phenylpyruvate  (cytosol)
   Genes: WP_050777746.1

Genes: WP_006941832.1, WP_006941833.1, WP_006941108.1, WP_006941831.1, WP_040773579.1, WP_040774151.1, WP_050777746.1, WP_006940705.1, WP_006940710.1, WP_040773753.1, WP_006941632.1, WP_040773631.1, WP_006940805.1, WP_006942084.1, WP_006943035.1, WP_040773629.1, WP_006940703.1, WP_006941835.1, WP_006940704.1, WP_040773012.1, WP_006940707.1, WP_006942769.1, WP_006941836.1, WP_006941837.1